Pathway: Aminoacyl-tRNA biosynthesis - Synechocystis sp. IPPAS B-1465
KEGG pathway syo00970
Organism: Synechocystis sp. IPPAS B-1465 (Prokaryotes > Bacteria > Cyanobacteriota > Synechocystis)
Derived from the reference map by orthology, which does not show that the pathway is active here.
Class: Genetic Information Processing > Translation

[Reactions]
- L-Tyrosine => L-Tyrosyl-tRNA(Tyr). ATP + L-Tyrosine + tRNA(Tyr) <=> AMP + Diphosphate + L-Tyrosyl-tRNA(Tyr) (R02918, EC 6.1.1.1). Catalysed by tyrosyl-tRNA synthetase: C7I86_03065.
- L-Alanine => L-Alanyl-tRNA. ATP + L-Alanine + tRNA(Ala) <=> AMP + Diphosphate + L-Alanyl-tRNA (R03038, EC 6.1.1.7). Catalysed by alanyl-tRNA synthetase: alaS (C7I86_10180).
- L-Arginine => L-Arginyl-tRNA(Arg). ATP + L-Arginine + tRNA(Arg) <=> AMP + Diphosphate + L-Arginyl-tRNA(Arg) (R03646, EC 6.1.1.19). Catalysed by arginyl-tRNA synthetase: C7I86_14980.
- L-Asparagine => L-Asparaginyl-tRNA(Asn). ATP + L-Asparagine + tRNA(Asn) <=> AMP + Diphosphate + L-Asparaginyl-tRNA(Asn) (R03648, EC 6.1.1.22). Catalysed by asparaginyl-tRNA synthetase: asnS (C7I86_15035).
- L-Asparaginyl-tRNA(Asn) => L-Aspartyl-tRNA(Asn). L-Asparaginyl-tRNA(Asn) + L-Glutamate + Orthophosphate + ADP <=> L-Aspartyl-tRNA(Asn) + L-Glutamine + ATP + H2O (R04212, EC 6.3.5.6). Catalysed by aspartyl-tRNA(Asn)/glutamyl-tRNA(Gln) amidotransferase subunit A: gatA (C7I86_05305); aspartyl-tRNA(Asn)/glutamyl-tRNA(Gln) amidotransferase subunit B: C7I86_09035; aspartyl-tRNA(Asn)/glutamyl-tRNA(Gln) amidotransferase subunit C: C7I86_14780.
- L-Cysteine => L-Cysteinyl-tRNA(Cys). ATP + L-Cysteine + tRNA(Cys) <=> AMP + Diphosphate + L-Cysteinyl-tRNA(Cys) (R03650, EC 6.1.1.16). Catalysed by cysteinyl-tRNA synthetase: cysS (C7I86_09630).
- Glutaminyl-tRNA => L-Glutamyl-tRNA(Gln). Glutaminyl-tRNA + L-Glutamate + Orthophosphate + ADP <=> L-Glutamyl-tRNA(Gln) + L-Glutamine + ATP + H2O (R03905, EC 6.3.5.7). Catalysed by aspartyl-tRNA(Asn)/glutamyl-tRNA(Gln) amidotransferase subunit A: gatA; aspartyl-tRNA(Asn)/glutamyl-tRNA(Gln) amidotransferase subunit B: C7I86_09035; aspartyl-tRNA(Asn)/glutamyl-tRNA(Gln) amidotransferase subunit C: C7I86_14780.
- Glycine => Glycyl-tRNA(Gly). ATP + Glycine + tRNA(Gly) <=> AMP + Diphosphate + Glycyl-tRNA(Gly) (R03654, EC 6.1.1.14). Catalysed by glycyl-tRNA synthetase alpha chain: glyQ (C7I86_12520); glycyl-tRNA synthetase beta chain: glyS (C7I86_11785).
- L-Histidine => L-Histidyl-tRNA(His). ATP + L-Histidine + tRNA(His) <=> AMP + Diphosphate + L-Histidyl-tRNA(His) (R03655, EC 6.1.1.21). Catalysed by histidyl-tRNA synthetase: C7I86_11540.
- L-Isoleucine => L-Isoleucyl-tRNA(Ile). ATP + L-Isoleucine + tRNA(Ile) <=> AMP + Diphosphate + L-Isoleucyl-tRNA(Ile) (R03656, EC 6.1.1.5). Catalysed by isoleucyl-tRNA synthetase: C7I86_05010.
- L-Leucine => L-Leucyl-tRNA. ATP + L-Leucine + tRNA(Leu) <=> AMP + Diphosphate + L-Leucyl-tRNA (R03657, EC 6.1.1.4). Catalysed by leucyl-tRNA synthetase: leuS (C7I86_03760).
- L-Lysine => L-Lysyl-tRNA. ATP + L-Lysine + tRNA(Lys) <=> AMP + Diphosphate + L-Lysyl-tRNA (R03658, EC 6.1.1.6). Catalysed by lysyl-tRNA synthetase, class II: lysS (C7I86_04690).
- L-Methionine => L-Methionyl-tRNA. ATP + L-Methionine + tRNA(Met) <=> AMP + Diphosphate + L-Methionyl-tRNA (R03659, EC 6.1.1.10). Catalysed by methionyl-tRNA synthetase: C7I86_12595.
- L-Methionyl-tRNA + 10-Formyltetrahydrofolate <=> Tetrahydrofolate + N-Formylmethionyl-tRNA (R03940, EC 2.1.2.9). Catalysed by methionyl-tRNA formyltransferase: C7I86_12225.
- L-Phenylalanine => L-Phenylalanyl-tRNA(Phe). ATP + L-Phenylalanine + tRNA(Phe) <=> AMP + Diphosphate + L-Phenylalanyl-tRNA(Phe) (R03660, EC 6.1.1.20). Catalysed by phenylalanyl-tRNA synthetase alpha chain: C7I86_12365; phenylalanyl-tRNA synthetase beta chain: C7I86_09455.
- L-Proline => L-Prolyl-tRNA(Pro). ATP + L-Proline + tRNA(Pro) <=> AMP + Diphosphate + L-Prolyl-tRNA(Pro) (R03661, EC 6.1.1.15). Catalysed by prolyl-tRNA synthetase: proS (C7I86_07410).
- L-Serine => L-Seryl-tRNA(Ser). ATP + L-Serine + tRNA(Ser) <=> AMP + Diphosphate + L-Seryl-tRNA(Ser) (R03662, EC 6.1.1.11). Catalysed by seryl-tRNA synthetase: serS (C7I86_03370).
- L-Threonine => L-Threonyl-tRNA(Thr). ATP + L-Threonine + tRNA(Thr) <=> AMP + Diphosphate + L-Threonyl-tRNA(Thr) (R03663, EC 6.1.1.3). Catalysed by threonyl-tRNA synthetase: C7I86_13590.
- L-Tryptophan => L-Tryptophanyl-tRNA(Trp). ATP + L-Tryptophan + tRNA(Trp) <=> AMP + Diphosphate + L-Tryptophanyl-tRNA(Trp) (R03664, EC 6.1.1.2). Catalysed by tryptophanyl-tRNA synthetase: trpS (C7I86_05835).
- L-Valine => L-Valyl-tRNA(Val). ATP + L-Valine + tRNA(Val) <=> AMP + Diphosphate + L-Valyl-tRNA(Val) (R03665, EC 6.1.1.9). Catalysed by valyl-tRNA synthetase: valS (C7I86_15240).
- L-Aspartate => L-Aspartyl-tRNA(Asp). tRNA(Asp) + L-Aspartate + ATP <=> L-Aspartyl-tRNA(Asp) + Diphosphate + AMP (R05577, EC 6.1.1.12). Catalysed by aspartyl-tRNA synthetase: aspS (C7I86_06920).
- L-Glutamate => L-Glutamyl-tRNA(Glu). tRNA(Glu) + L-Glutamate + ATP <=> L-Glutamyl-tRNA(Glu) + Diphosphate + AMP (R05578, EC 6.1.1.17). Catalysed by glutamyl-tRNA synthetase: C7I86_12905.
- L-Serine => L-Seryl-tRNA(Sec). ATP + L-Serine + tRNA(Sec) <=> AMP + Diphosphate + L-Seryl-tRNA(Sec) (R08218, EC 6.1.1.11). Catalysed by seryl-tRNA synthetase: serS.

[Other genes on the map]
- C7I86_10570: tRNA-Ala [K14218]
- C7I86_11285: tRNA-Ala [K14218]
- C7I86_12140: tRNA-Ala [K14218]
- C7I86_02120: tRNA-Arg [K14219]
- C7I86_03050: tRNA-Arg [K14219]
- C7I86_08615: tRNA-Arg [K14219]
- C7I86_12445: tRNA-Arg [K14219]
- C7I86_09955: tRNA-Asn [K14220]
- C7I86_06245: tRNA-Asp [K14221]
- C7I86_13165: tRNA-Cys [K14222]
- C7I86_09930: tRNA-Gln [K14223]
- C7I86_06600: tRNA-Glu [K14224]
- C7I86_08060: tRNA-Gly [K14225]
- C7I86_11685: tRNA-Gly [K14225]
- C7I86_14020: tRNA-Gly [K14225]
- C7I86_09755: tRNA-His [K14226]
- C7I86_11515: tRNA-Ile [K14227]
- C7I86_15520: tRNA-Ile [K14227]
- C7I86_02980: tRNA-Leu [K14228]
- C7I86_04640: tRNA-Leu [K14228]
- C7I86_05150: tRNA-Leu [K14228]
- C7I86_15365: tRNA-Leu [K14228]
- C7I86_15550: tRNA-Leu [K14228]
- C7I86_10715: tRNA-Lys [K14229]
- C7I86_05085: tRNA-Met [K14230]
- C7I86_08160: tRNA-Met [K14230]
- C7I86_07585: tRNA-Phe [K14231]
- C7I86_00905: tRNA-Pro [K14232]
- C7I86_01515: tRNA-Pro [K14232]
- C7I86_07265: tRNA-Pro [K14232]
- C7I86_01215: tRNA-Ser [K14233]
- C7I86_08685: tRNA-Ser [K14233]
- C7I86_08715: tRNA-Ser [K14233]
- C7I86_11730: tRNA-Ser [K14233]
- C7I86_01285: tRNA-Thr [K14234]
- C7I86_10225: tRNA-Thr [K14234]
- C7I86_15045: tRNA-Thr [K14234]
- C7I86_04360: tRNA-Trp [K14235]
- C7I86_15040: tRNA-Tyr [K14236]
- C7I86_01645: tRNA-Val [K14237]
- C7I86_15680: tRNA-Val [K14237]
